AGORA 1.03 Rhodococcus equi ATCC 33707: Fructose and mannose metabolism
Organism: Rhodococcus equi ATCC 33707
10 reactions and 11 genes.

reaction | equation | compartment | EC | gene rule | PMID
Fucokinase | ATP + L-fucose => ADP + L-Fucose 1-phosphate + H+ | cytosol | 2.7.1.52 | g.26854.CDS.1006 | -
Phosphomannomutase | D-Mannose 1-phosphate <=> D-Mannose 6-phosphate | cytosol | 5.4.2.8 | g.26854.CDS.3274 or g.26854.CDS.3473 | -
Mannose-6-Phosphate Isomerase | D-Mannose 6-phosphate <=> D-Fructose 6-phosphate | cytosol | 5.3.1.8 | g.26854.CDS.3349 | -
D-Fructose-6-phosphate D-erythrose-4-phosphate-lyase | D-Fructose 6-phosphate + phosphate => Acetyl phosphate + D-Erythrose 4-phosphate + H2O | cytosol | - | g.26854.CDS.386 | -
Rhamnulose-1-phosphate aldolase | L-Rhamnulose 1-phosphate <=> Dihydroxyacetone phosphate + (S)-lactaldehyde | cytosol | 4.1.2.19 | g.26854.CDS.386 | -
D-Fructose 1-Phosphate D-Glyceraldehyde-3-Phosphate-Lyase | D-Fructose 1-phosphate <=> Dihydroxyacetone phosphate + D-Glyceraldehyde | cytosol | 4.1.2.13 | ((g.26854.CDS.1928)) or ((g.26854.CDS.3444)) | -
Triokinase | ATP + D-Glyceraldehyde => ADP + Glyceraldehyde 3-phosphate + H+ | cytosol | 2.7.1.28 | g.26854.CDS.4524 | -
xylose isomerase | D-glucose <=> D-Fructose | cytosol | 5.3.1.5 | g.26854.CDS.3893 | -
Hexokinase (D-Fructose:ATP) | ATP + D-Fructose => ADP + D-Fructose 6-phosphate + H+ | cytosol | 2.7.1.1, 2.7.1.4 | g.26854.CDS.2275 | -
Ketohexokinase | ATP + D-Fructose => ADP + D-Fructose 1-phosphate + H+ | cytosol | 2.7.1.3 | g.26854.CDS.4378 | -